Organism: Saccharomyces cerevisiae S288C
Source: YMDB

## Metabolites
Coenzyme A; Glycerol 3-phosphate; Pyrophosphate; LPA(16:0/0:0); Cytidine triphosphate; Palmityl-CoA; Dihydroxyacetone phosphate; Cytidine monophosphate; NADPH; NADP; hexadec-2-enoyl-CoA; palmitoyl-CoA; hydron; water; phosphate; PA(16:0/16:1(9Z)); CL(10:0/16:0/18:1(11Z)/26:1(11Z)); 1-MLCL(0:0/16:0/16:0/16:0); 2-MLCL(16:0/16:0/16:0/0:0); CDP-DG(10:0/16:0); CDP-DG(18:1(11Z)/26:1(11Z)); PA(10:0/16:0); PGP(16:0/16:0); PG(16:0/16:0); Glycerone phosphate

Pathway: Cardiolipin Biosynthesis CL(10:0/16:0/18:1(11Z)/26:1(11Z)) (PW005251)